One subsystem of Gut microbiome atlas model msp_0008, a genome-scale metabolic model of Bacteroides intestinalis (metagenomic species pangenome msp_0008): 27 reactions.
The model file names no subsystems; reactions are grouped by the subsystem or pathway that their identifiers have in BiGG, VMH, KEGG or MetaCyc, so a group may be only a fragment of its pathway.

1. beta-D-Glucoside glucohydrolase, EC 3.2.1.21
   H2O + CELB → 2 beta-D-Glucose  (cytosol)

2. 1,4-beta-D-Glucan glucohydrolase, EC 3.2.1.74, 3.2.1.21
   H2O + CELB → 2 D-Glucose  (cytosol)

3. Cellobiose:orthophosphate alpha-D-glucosyltransferase, EC 2.4.1.20
   Phosphate + H+ + CELB ⇌ D-Glucose + Glucose-1-phosphate  (cytosol)

4. Maltose:orthophosphate 1-beta-D-glucosyltransferase, EC 2.4.1.8
   Phosphate + H+ + Maltose ⇌ D-Glucose + beta-D-Glucose 1-phosphate  (cytosol)

5. alpha,alpha-Trehalose:orthophosphate beta-D-glucosyltransferase, EC 2.4.1.64
   Phosphate + H+ + TRHL ⇌ D-Glucose + beta-D-Glucose 1-phosphate  (cytosol)

6. Amylomaltase (maltotriose), EC 2.4.1.25
   Maltose + Amylotriose ⇌ D-Glucose + Maltotetraose  (cytosol)

7. Amylomaltase (maltotetraose), EC 2.4.1.25
   Maltose + Maltotetraose ⇌ D-Glucose + Maltopentaose  (cytosol)

8. Amylomaltase (maltopentaose), EC 2.4.1.25
   Maltose + Maltopentaose ⇌ D-Glucose + Maltohexaose  (cytosol)

9. beta-D-Glucose 1-phosphate 1,6-phosphomutase, EC 5.4.2.6
   beta-D-Glucose 1-phosphate ⇌ beta-D-Glucose 6-phosphate  (cytosol)

10. ATP:alpha-D-glucose-1-phosphate adenyltransferase, EC 2.7.7.27
   ATP + Glucose-1-phosphate ⇌ PPi + ADPglucose  (cytosol)

11. CTP:D-glucose-1-phosphate cytidylyltransferase, EC 2.7.7.33
   CTP + Glucose-1-phosphate ⇌ PPi + CDP-glucose  (cytosol)

12. 1,4-alpha-D-Glucan:orthophosphate alpha-D-glucosyltransferase, EC 2.4.1.1
   Phosphate + H+ + Starch ⇌ Glucose-1-phosphate + Amylose  (cytosol)

13. UDPglucose:D-fructose-6-phosphate 2-alpha-D-glucosyltransferase, EC 2.4.1.14
   UDP-glucose + D-fructose-6-phosphate ⇌ UDP + 6-Phosphosucrose  (cytosol)

14. Sucrose 6-phosphate fructohydrolase, EC 3.2.1.26
   H2O + 6-Phosphosucrose → D-glucose-6-phosphate + D-Fructose  (cytosol)

15. alpha,alpha-Trehalose-6-phosphate phosphoglucohydrolase, EC 3.2.1.122, 3.2.1.93
   H2O + Trehalose 6-phosphate → D-Glucose + D-glucose-6-phosphate  (cytosol)

16. Maltose-6'-phosphate 6-phosphoglucohydrolase, EC 3.2.1.122
   H2O + maltose-6-phosphate → D-Glucose + D-glucose-6-phosphate  (cytosol)

17. UDP-D-glucuronate carboxy-lyase, EC 4.1.1.35
   H+ + UDPglucuronate ⇌ CO2 + UDP-xylose  (cytosol)

18. UDPglucuronate 4-epimerase, EC 5.1.3.6
   UDPglucuronate ⇌ UDPgalacturonate  (cytosol)

19. Trehalose-6-phosphate phosphohydrolase, EC 3.1.3.12
   H2O + Trehalose 6-phosphate → Phosphate + H+ + TRHL  (cytosol)

20. alpha,alpha-Trehalose glucohydrolase, EC 3.2.1.28
   H2O + TRHL → 2 D-Glucose  (cytosol)

21. Maltose alpha-D-glucosylmutase, EC 5.4.99.16
   Maltose ⇌ TRHL  (cytosol)

22. Protein-N(pai)-phosphohistidine:sugar N(pai)-phosphotransferase, EC 2.7.1.69
   H+ + Sucrose + Protein N-pros-phosphohistidine → 6-Phosphosucrose + Protein histidine  (cytosol)

23. Dextrin 6-alpha-D-glucanohydrolase, EC 3.2.1.33
   H2O + Starch → D-Glucose + Amylose  (cytosol)

24. Cyclomaltodextrin dextrin-hydrolase (decyclizing), EC 3.2.1.54
   H2O + Cyclomaltodextrin → Maltodextrin  (cytosol)

25. D-Glucoside glucohydrolase, EC 3.2.1.21
   H2O + D-Glucoside → D-Glucose + ROH  (cytosol)

26. 1,4-alpha-D-Glucan maltohydrolase, EC 3.2.1.2
   Starch → 4 D-Glucose + Maltose  (cytosol)

27. alpha-D-Glucoside glucohydrolase, EC 3.2.1.20
   H2O + Maltose → 2 D-Glucose  (cytosol)

Subsystem: Starch and sucrose metabolism